39488.252 (emmamglass/ProbioticsAndWomensHealth): Amino sugar and nucleotide sugar metabolism
Organism: Anaerobutyricum hallii
13 reactions and 20 genes.
The model file names no subsystems; reactions are grouped by the subsystem or pathway that their identifiers have in BiGG, VMH, KEGG or MetaCyc, so a group may be only a fragment of its pathway.
Identifiers like ehl:EHLA_0321 are KEGG genes, often of other species, which seem to stand in for this genome's matching genes.

1. UDP-N-acetylmuramate:NADP+ oxidoreductase, EC 1.1.1.158, 1.3.1.98
   UDP-MurNAc + NADP <=> UDP-N-acetylglucosamine enolpyruvate + NADPH + H+  (cytosol)
   Genes: ehl:EHLA_0321

2. UDP-N-acetylmuramate:NADP+ oxidoreductase, EC 1.1.1.158, 1.3.1.98
   UDP-MurNAc + NAD <=> NADH + H+ + UDP-N-acetylglucosamine enolpyruvate  (cytosol)
   Genes: ehl:EHLA_0321

3. chitobiose N-acetylglucosaminohydrolase, EC 3.2.1.52
   Chitobiose + H2O <=> 2 N-Acetyl-beta-D-glucosamine  (cytosol)
   Genes: aaxa:NCTC10138_00181 or abra:BN85314460 or ehl:EHLA_1309

4. Udp-4-Deoxy-4-Formamido-L-Arabinose:Undecaprenyl-Phosphate 4-Deoxy-4-Formamido-L-Arabinosyltransferase, EC 2.4.2.-, 2.7.8.30
   UDP-L-Ara4FN + H+ + Undecaprenylphosphate <=> Undecaprenyl phosphate alpha-L-Ara4FN + UDP  (cytosol)
   Genes: ehl:EHLA_3079 or gpi:GPICK_12615

5. N-Acetyl-D-glucosamine 6-phosphate 2-epimerase, EC 5.1.3.9
   N-Acetyl-D-glucosamine 6-phosphate <=> N-Acetylmannosamine 6-phosphate  (cytosol)
   Genes: ehl:EHLA_1802

6. rxn07474, EC 2.6.1.87, 2.6.1.92
   UDP-L-Ara4O + L-Glutamate <=> UDP-L-Ara4N + 2-Oxoglutarate  (cytosol)
   Genes: bbm:BN115_0139 or ded:DHBDCA_p2675

7. N-Acetyl-D-glucosamine-6-phosphate amidohydrolase, EC 3.5.1.25
   H2O + N-Acetyl-D-glucosamine 6-phosphate <=> Acetate + D-Glucosamine phosphate  (cytosol)
   Genes: ehl:EHLA_1800

8. Phosphoglucosamine Mutase, EC 5.4.2.10
   D-Glucosamine phosphate <=> D-Glucosamine1-phosphate  (cytosol)
   Genes: eel:EUBELI_00152 or ehl:EHLA_0713 or ert:EUR_25030

9. Glucosamine-1-Phosphate N-Acetyltransferase, EC 2.3.1.157
   D-Glucosamine1-phosphate + Acetyl-CoA => CoA + H+ + N-Acetyl-D-glucosamine1-phosphate  (cytosol)
   Genes: deh:cbdbA499 or cya:CYA_1151

10. Udp-N-Acetylglucosamine Diphosphorylase, EC 2.7.7.23
   N-Acetyl-D-glucosamine1-phosphate + UTP <=> PPi + UDP-N-acetylglucosamine  (cytosol)
   Genes: deh:cbdbA499 or cya:CYA_1151

11. Udp-N-Acetylglucosamine Hydro-Lyase (Inverting; Udp-2-Acetamido-2,6-Dideoxy-Beta-L-Arabino-Hexos-4-Ulose-Forming), EC 4.2.1.115
   UDP-N-acetylglucosamine => UDP-2-acetamido-2,6-dideoxy-beta-L-arabino-4-hexulose + H2O  (cytosol)
   Genes: bth:BT_0381 or gah:GAH_01467

12. Phosphoenolpyruvate:Udp-N-Acetyl-D-Glucosamine 1-Carboxyvinyl-Transferase, EC 2.5.1.7
   UDP-N-acetylglucosamine + Phosphoenolpyruvate => UDP-N-acetylglucosamine enolpyruvate + Phosphate  (cytosol)
   Genes: nbe:Back2_03000 or ehl:EHLA_0335

13. D-Glucosamine-6-Phosphate Aminohydrolase (Ketol Isomerizing), EC 3.5.99.6
   H2O + D-Glucosamine phosphate <=> NH3 + 6-O-phosphonato-beta-D-fructofuranose  (cytosol)
   Genes: ehl:EHLA_1803

Genes: ehl:EHLA_0321, aaxa:NCTC10138_00181, abra:BN85314460, ehl:EHLA_1309, bth:BT_0381, gah:GAH_01467, deh:cbdbA499, cya:CYA_1151, eel:EUBELI_00152, ehl:EHLA_0713, ert:EUR_25030, ehl:EHLA_3079, gpi:GPICK_12615, nbe:Back2_03000, ehl:EHLA_0335, ehl:EHLA_1802, bbm:BN115_0139, ded:DHBDCA_p2675, ehl:EHLA_1803, ehl:EHLA_1800